Pathway: Metabolic pathways - Mannheimia pernigra 17CN0883 (part 2 of 6)
KEGG pathway mpeg01100
Organism: Mannheimia pernigra 17CN0883 (Prokaryotes > Bacteria > other Gammaproteobacteria > Mannheimia)
The steps and any description are KEGG's general ones. This genome's genes are matched to them by orthology.

KDO2-lipid A biosynthesis, Raetz pathway, LpxL-LpxM type (module M00060, complete in this genome):
1) UDP-N-acetyl-alpha-D-glucosamine <=> UDP-3-O-(3-hydroxytetradecanoyl)-N-acetylglucosamine. (3R)-3-Hydroxytetradecanoyl-[acyl-carrier protein] + UDP-N-acetyl-alpha-D-glucosamine <=> Acyl-carrier protein + UDP-3-O-(3-hydroxytetradecanoyl)-N-acetylglucosamine (R04567, EC 2.3.1.129). Catalysed by UDP-N-acetylglucosamine acyltransferase: lpxA (HV560_06740).
2) UDP-3-O-(3-hydroxytetradecanoyl)-N-acetylglucosamine <=> UDP-3-O-(3-hydroxytetradecanoyl)-D-glucosamine. UDP-3-O-(3-hydroxytetradecanoyl)-N-acetylglucosamine + H2O <=> UDP-3-O-(3-hydroxytetradecanoyl)-D-glucosamine + Acetate (R04587, EC 3.5.1.108). Catalysed by UDP-3-O-[3-hydroxymyristoyl] N-acetylglucosamine deacetylase: lpxC (HV560_04420).
3) UDP-3-O-(3-hydroxytetradecanoyl)-D-glucosamine <=> UDP-2,3-bis(3-hydroxytetradecanoyl)glucosamine. UDP-3-O-(3-hydroxytetradecanoyl)-D-glucosamine + (3R)-3-Hydroxytetradecanoyl-[acyl-carrier protein] <=> UDP-2,3-bis(3-hydroxytetradecanoyl)glucosamine + Acyl-carrier protein (R04550, EC 2.3.1.191). Catalysed by UDP-3-O-[3-hydroxymyristoyl] glucosamine N-acyltransferase: lpxD (HV560_06750).
4) UDP-2,3-bis(3-hydroxytetradecanoyl)glucosamine <=> Lipid X. UDP-2,3-bis(3-hydroxytetradecanoyl)glucosamine + H2O <=> UMP + Lipid X (R04549, EC 3.6.1.54). Catalysed by UDP-2,3-diacylglucosamine hydrolase: lpxH (HV560_03280).
5) UDP-2,3-bis(3-hydroxytetradecanoyl)glucosamine + Lipid X <=> Lipid A disaccharide. UDP-2,3-bis(3-hydroxytetradecanoyl)glucosamine + Lipid X <=> UDP + Lipid A disaccharide (R04606, EC 2.4.1.182). Catalysed by lipid-A-disaccharide synthase: lpxB (HV560_01255).
6) Lipid A disaccharide <=> 2,3,2'3'-Tetrakis(3-hydroxytetradecanoyl)-D-glucosaminyl-1,6-beta-D-glucosamine 1,4'-bisphosphate. ATP + Lipid A disaccharide <=> ADP + 2,3,2'3'-Tetrakis(3-hydroxytetradecanoyl)-D-glucosaminyl-1,6-beta-D-glucosamine 1,4'-bisphosphate (R04657, EC 2.7.1.130). Catalysed by tetraacyldisaccharide 4'-kinase: lpxK (HV560_05230).
7) 2,3,2'3'-Tetrakis(3-hydroxytetradecanoyl)-D-glucosaminyl-1,6-beta-D-glucosamine 1,4'-bisphosphate <=> 3-Deoxy-D-manno-octulosonyl-lipid IV(A). 2,3,2'3'-Tetrakis(3-hydroxytetradecanoyl)-D-glucosaminyl-1,6-beta-D-glucosamine 1,4'-bisphosphate + CMP-3-deoxy-D-manno-octulosonate <=> 3-Deoxy-D-manno-octulosonyl-lipid IV(A) + CMP (R04658, EC 2.4.99.12). Catalysed by 3-deoxy-D-manno-octulosonic-acid transferase: waaA (HV560_05965).
8) 3-Deoxy-D-manno-octulosonyl-lipid IV(A) <=> KDO2-lipid IVA. 3-Deoxy-D-manno-octulosonyl-lipid IV(A) + CMP-3-deoxy-D-manno-octulosonate <=> KDO2-lipid IVA + CMP (R05074, EC 2.4.99.13). Catalysed by 3-deoxy-D-manno-octulosonic-acid transferase: waaA.
9) KDO2-lipid IVA <=> Lauroyl-KDO2-lipid IV(A). Dodecanoyl-[acyl-carrier protein] + KDO2-lipid IVA <=> Lauroyl-KDO2-lipid IV(A) + Acyl-carrier protein (R05146, EC 2.3.1.241). Catalysed by Kdo2-lipid IVA lauroyltransferase/acyltransferase: HV560_09475.
10) Lauroyl-KDO2-lipid IV(A) <=> KDO2-lipid A. Tetradecanoyl-[acp] + Lauroyl-KDO2-lipid IV(A) <=> KDO2-lipid A + Acyl-carrier protein (R05075, EC 2.3.1.243). Catalysed by lauroyl-Kdo2-lipid IVA myristoyltransferase: lpxM (HV560_10060).

Lysine biosynthesis, succinyl-DAP pathway, aspartate => lysine (module M00016, complete in this genome):
1) L-Aspartate <=> 4-Phospho-L-aspartate. ATP + L-Aspartate <=> ADP + 4-Phospho-L-aspartate (R00480, EC 2.7.2.4). Catalysed by aspartate kinase: lysC (HV560_07940); bifunctional aspartokinase / homoserine dehydrogenase 1: thrA (HV560_09750).
2) 4-Phospho-L-aspartate <=> L-Aspartate 4-semialdehyde. L-Aspartate 4-semialdehyde + Orthophosphate + NADP+ <=> 4-Phospho-L-aspartate + NADPH + H+ (R02291, EC 1.2.1.11). Catalysed by aspartate-semialdehyde dehydrogenase: asd (HV560_05520).
3) L-Aspartate 4-semialdehyde <=> (2S,4S)-4-Hydroxy-2,3,4,5-tetrahydrodipicolinate. L-Aspartate 4-semialdehyde + Pyruvate <=> (2S,4S)-4-Hydroxy-2,3,4,5-tetrahydrodipicolinate + H2O (R10147, EC 4.3.3.7). Catalysed by 4-hydroxy-tetrahydrodipicolinate synthase: dapA (HV560_09470).
4) (2S,4S)-4-Hydroxy-2,3,4,5-tetrahydrodipicolinate <=> 2,3,4,5-Tetrahydrodipicolinate. 2,3,4,5-Tetrahydrodipicolinate + NAD+ + H2O <=> (2S,4S)-4-Hydroxy-2,3,4,5-tetrahydrodipicolinate + NADH + H+ (R04198, EC 1.17.1.8). Catalysed by 4-hydroxy-tetrahydrodipicolinate reductase: dapB (HV560_07595). Alternatively: 2,3,4,5-Tetrahydrodipicolinate + NADP+ + H2O <=> (2S,4S)-4-Hydroxy-2,3,4,5-tetrahydrodipicolinate + NADPH + H+ (R04199, EC 1.17.1.8). Catalysed by 4-hydroxy-tetrahydrodipicolinate reductase: dapB.
5) 2,3,4,5-Tetrahydrodipicolinate <=> N-Succinyl-2-L-amino-6-oxoheptanedioate. Succinyl-CoA + 2,3,4,5-Tetrahydrodipicolinate + H2O <=> CoA + N-Succinyl-2-L-amino-6-oxoheptanedioate (R04365, EC 2.3.1.117). Catalysed by 2,3,4,5-tetrahydropyridine-2,6-dicarboxylate N-succinyltransferase: dapD (HV560_01630).
6) N-Succinyl-2-L-amino-6-oxoheptanedioate <=> N-Succinyl-LL-2,6-diaminoheptanedioate. N-Succinyl-LL-2,6-diaminoheptanedioate + 2-Oxoglutarate <=> N-Succinyl-2-L-amino-6-oxoheptanedioate + L-Glutamate (R04475, EC 2.6.1.17). Catalysed by acetylornithine/N-succinyldiaminopimelate aminotransferase: HV560_09775.
7) N-Succinyl-LL-2,6-diaminoheptanedioate <=> LL-2,6-Diaminoheptanedioate. N-Succinyl-LL-2,6-diaminoheptanedioate + H2O <=> Succinate + LL-2,6-Diaminoheptanedioate (R02734, EC 3.5.1.18). Catalysed by succinyl-diaminopimelate desuccinylase: dapE (HV560_03410).
8) LL-2,6-Diaminoheptanedioate <=> meso-2,6-Diaminoheptanedioate (R02735, EC 5.1.1.7). Catalysed by diaminopimelate epimerase: dapF (HV560_01280).
9) meso-2,6-Diaminoheptanedioate <=> L-Lysine. meso-2,6-Diaminoheptanedioate <=> L-Lysine + CO2 (R00451, EC 4.1.1.20). Catalysed by diaminopimelate decarboxylase: lysA (HV560_01840).

Heme biosynthesis, plants and bacteria, glutamate => heme (module M00121, complete in this genome):
1) L-Glutamate <=> L-Glutamyl-tRNA(Glu). tRNA(Glu) + L-Glutamate + ATP <=> L-Glutamyl-tRNA(Glu) + Diphosphate + AMP (R05578, EC 6.1.1.17). Catalysed by glutamyl-tRNA synthetase: gltX (HV560_04435).
2) L-Glutamyl-tRNA(Glu) <=> (S)-4-Amino-5-oxopentanoate. L-Glutamyl-tRNA(Glu) + NADPH + H+ <=> (S)-4-Amino-5-oxopentanoate + tRNA(Glu) + NADP+ (R04109, EC 1.2.1.70). Catalysed by glutamyl-tRNA reductase: HV560_06455.
3) (S)-4-Amino-5-oxopentanoate <=> 5-Aminolevulinate. 5-Aminolevulinate <=> (S)-4-Amino-5-oxopentanoate (R02272, EC 5.4.3.8). Catalysed by glutamate-1-semialdehyde 2,1-aminomutase: hemL (HV560_03225).
4) 5-Aminolevulinate <=> Porphobilinogen. 2 5-Aminolevulinate <=> Porphobilinogen + 2 H2O (R00036, EC 4.2.1.24). Catalysed by porphobilinogen synthase: hemB (HV560_00675).
5) Porphobilinogen <=> Hydroxymethylbilane. 4 Porphobilinogen + H2O <=> Hydroxymethylbilane + 4 Ammonia (R00084, EC 2.5.1.61). Catalysed by hydroxymethylbilane synthase: hemC (HV560_06030).
6) Hydroxymethylbilane <=> Uroporphyrinogen III. Hydroxymethylbilane <=> Uroporphyrinogen III + H2O (R03165, EC 4.2.1.75). Catalysed by uroporphyrinogen-III synthase: HV560_06035.
7) Uroporphyrinogen III <=> Coproporphyrinogen III. Uroporphyrinogen III <=> Coproporphyrinogen III + 4 CO2 (R03197, EC 4.1.1.37). Catalysed by uroporphyrinogen decarboxylase: hemE (HV560_00155).
8) Coproporphyrinogen III <=> Protoporphyrinogen IX. Coproporphyrinogen III + 2 S-Adenosyl-L-methionine <=> Protoporphyrinogen IX + 2 CO2 + 2 L-Methionine + 2 5'-Deoxyadenosine (R06895, EC 1.3.98.3). Catalysed by oxygen-independent coproporphyrinogen III oxidase: hemN (HV560_08735).
9) Protoporphyrinogen IX <=> Protoporphyrin. Protoporphyrinogen IX + 3 Quinone <=> Protoporphyrin + 3 Hydroquinone (R09489, EC 1.3.5.3). Catalysed by menaquinone-dependent protoporphyrinogen oxidase: hemG (HV560_01945).
10) Protoporphyrin <=> Heme. Protoporphyrin + Fe2+ <=> Heme + 2 H+ (R00310, EC 4.98.1.1). Catalysed by protoporphyrin/coproporphyrin ferrochelatase: hemH (HV560_00535).

Menaquinone biosynthesis, chorismate (+ polyprenyl-PP) => menaquinol (module M00116, complete in this genome):
1) Chorismate <=> Isochorismate (R01717, EC 5.4.4.2). Catalysed by menaquinone-specific isochorismate synthase: HV560_09860.
2) Isochorismate <=> 2-Succinyl-5-enolpyruvyl-6-hydroxy-3-cyclohexene-1-carboxylate. Isochorismate + 2-Oxoglutarate <=> 2-Succinyl-5-enolpyruvyl-6-hydroxy-3-cyclohexene-1-carboxylate + CO2 (R08165, EC 2.2.1.9). Catalysed by 2-succinyl-5-enolpyruvyl-6-hydroxy-3-cyclohexene-1-carboxylate synthase: HV560_01590.
3) 2-Succinyl-5-enolpyruvyl-6-hydroxy-3-cyclohexene-1-carboxylate <=> (1R,6R)-6-Hydroxy-2-succinylcyclohexa-2,4-diene-1-carboxylate. 2-Succinyl-5-enolpyruvyl-6-hydroxy-3-cyclohexene-1-carboxylate <=> (1R,6R)-6-Hydroxy-2-succinylcyclohexa-2,4-diene-1-carboxylate + Pyruvate (R08166, EC 4.2.99.20). Catalysed by 2-succinyl-6-hydroxy-2,4-cyclohexadiene-1-carboxylate synthase: menH (HV560_01595).
4) (1R,6R)-6-Hydroxy-2-succinylcyclohexa-2,4-diene-1-carboxylate <=> 2-Succinylbenzoate. 2-Succinylbenzoate + H2O <=> (1R,6R)-6-Hydroxy-2-succinylcyclohexa-2,4-diene-1-carboxylate (R04031, EC 4.2.1.113). Catalysed by o-succinylbenzoate synthase: menC (HV560_09440).
5) 2-Succinylbenzoate <=> 2-Succinylbenzoyl-CoA. ATP + 2-Succinylbenzoate + CoA <=> AMP + Diphosphate + 2-Succinylbenzoyl-CoA (R04030, EC 6.2.1.26). Catalysed by o-succinylbenzoate---CoA ligase: menE (HV560_07715).
6) 2-Succinylbenzoyl-CoA <=> 1,4-Dihydroxy-2-naphthoyl-CoA. 2-Succinylbenzoyl-CoA <=> 1,4-Dihydroxy-2-naphthoyl-CoA + H2O (R07263, EC 4.1.3.36). Catalysed by naphthoate synthase: menB (HV560_03365).
7) 1,4-Dihydroxy-2-naphthoyl-CoA <=> 1,4-Dihydroxy-2-naphthoate. 1,4-Dihydroxy-2-naphthoyl-CoA + H2O <=> 1,4-Dihydroxy-2-naphthoate + CoA (R07262, EC 3.1.2.28). Catalysed by 1,4-dihydroxy-2-naphthoyl-CoA hydrolase: HV560_01385.
8) 1,4-Dihydroxy-2-naphthoate + all-trans-Polyprenyl diphosphate <=> Demethylmenaquinol. all-trans-Polyprenyl diphosphate + 1,4-Dihydroxy-2-naphthoate <=> Demethylmenaquinol + Diphosphate + CO2 (R10757, EC 2.5.1.74). Catalysed by 1,4-dihydroxy-2-naphthoate polyprenyltransferase: HV560_00480.
9) Demethylmenaquinol <=> Menaquinol. Demethylmenaquinol + S-Adenosyl-L-methionine <=> Menaquinol + S-Adenosyl-L-homocysteine (R09736, EC 2.1.1.163). Catalysed by demethylmenaquinone methyltransferase / 2-methoxy-6-polyprenyl-1,4-benzoquinol methylase: ubiE (HV560_00705).

Ubiquinone biosynthesis, prokaryotes, chorismate (+ polyprenyl-PP) => ubiquinol (module M00117, complete in this genome):
1) Chorismate <=> 4-Hydroxybenzoate. 4-Hydroxybenzoate + Pyruvate <=> Chorismate (R01302, EC 4.1.3.40). Catalysed by chorismate lyase: HV560_02265.
2) 4-Hydroxybenzoate + all-trans-Polyprenyl diphosphate <=> 4-Hydroxy-3-polyprenylbenzoate. all-trans-Polyprenyl diphosphate + 4-Hydroxybenzoate <=> 4-Hydroxy-3-polyprenylbenzoate + Diphosphate (R05000, EC 2.5.1.39). Catalysed by 4-hydroxybenzoate polyprenyltransferase: ubiA (HV560_08295).
3) 4-Hydroxy-3-polyprenylbenzoate <=> 2-Polyprenylphenol. 2-Polyprenylphenol + CO2 <=> 4-Hydroxy-3-polyprenylbenzoate (R04985, EC 4.1.1.98). Catalysed by 4-hydroxy-3-polyprenylbenzoate decarboxylase: ubiD (HV560_04320); flavin prenyltransferase: HV560_07880.
4) 2-Polyprenylphenol <=> 2-Polyprenyl-6-hydroxyphenol. 2-Polyprenylphenol + NADPH + H+ + Oxygen <=> 2-Polyprenyl-6-hydroxyphenol + NADP+ + H2O (R08768, EC 1.14.13.240). Catalysed by 2-polyprenylphenol 6-hydroxylase: HV560_05790.
5) 2-Polyprenyl-6-hydroxyphenol <=> 2-Polyprenyl-6-methoxyphenol. 2-Polyprenyl-6-hydroxyphenol + S-Adenosyl-L-methionine <=> 2-Polyprenyl-6-methoxyphenol + S-Adenosyl-L-homocysteine (R08769, EC 2.1.1.222). Catalysed by 2-polyprenyl-6-hydroxyphenyl methylase / 3-demethylubiquinone-9 3-methyltransferase: ubiG (HV560_05880).
6) 2-Polyprenyl-6-methoxyphenol <=> 2-Methoxy-6-all-trans-polyprenyl-1,4-benzoquinol. 2-Polyprenyl-6-methoxyphenol + Oxygen <=> 2-Methoxy-6-all-trans-polyprenyl-1,4-benzoquinol + H2O (R12658, EC 1.14.13.-). Catalysed by 2-octaprenyl-6-methoxyphenol hydroxylase: ubiH (HV560_09140).
7) 2-Methoxy-6-all-trans-polyprenyl-1,4-benzoquinol <=> 5-Methoxy-2-methyl-3-(all-trans-polyprenyl)benzene-1,4-diol. S-Adenosyl-L-methionine + 2-Methoxy-6-all-trans-polyprenyl-1,4-benzoquinol <=> S-Adenosyl-L-homocysteine + 5-Methoxy-2-methyl-3-(all-trans-polyprenyl)benzene-1,4-diol (R09737, EC 2.1.1.201). Catalysed by demethylmenaquinone methyltransferase / 2-methoxy-6-polyprenyl-1,4-benzoquinol methylase: ubiE.
8) 5-Methoxy-2-methyl-3-(all-trans-polyprenyl)benzene-1,4-diol <=> 3-Demethylubiquinol. 5-Methoxy-2-methyl-3-(all-trans-polyprenyl)benzene-1,4-diol + Reduced acceptor + Oxygen <=> 3-Demethylubiquinol + Acceptor + H2O (R12067, EC 1.14.99.60). Catalysed by 3-demethoxyubiquinol 3-hydroxylase: HV560_01610.
9) 3-Demethylubiquinol <=> Ubiquinol. S-Adenosyl-L-methionine + 3-Demethylubiquinol <=> S-Adenosyl-L-homocysteine + Ubiquinol (R12657, EC 2.1.1.64). Catalysed by 2-polyprenyl-6-hydroxyphenyl methylase / 3-demethylubiquinone-9 3-methyltransferase: ubiG.

Methionine biosynthesis, aspartate => homoserine => methionine (module M00017, complete in this genome):
1) L-Aspartate <=> 4-Phospho-L-aspartate. Reaction R00480 (lysC, thrA), as in step 1 of module M00016.
2) 4-Phospho-L-aspartate <=> L-Aspartate 4-semialdehyde. Reaction R02291 (asd), as in step 2 of module M00016.
3) L-Aspartate 4-semialdehyde <=> L-Homoserine. L-Homoserine + NAD+ <=> L-Aspartate 4-semialdehyde + NADH + H+ (R01773, EC 1.1.1.3). Catalysed by bifunctional aspartokinase / homoserine dehydrogenase 1: thrA. Alternatively: L-Homoserine + NADP+ <=> L-Aspartate 4-semialdehyde + NADPH + H+ (R01775, EC 1.1.1.3). Catalysed by bifunctional aspartokinase / homoserine dehydrogenase 1: thrA.
4) L-Homoserine <=> O-Succinyl-L-homoserine. Succinyl-CoA + L-Homoserine <=> CoA + O-Succinyl-L-homoserine (R01777, EC 2.3.1.46). Catalysed by homoserine O-acetyltransferase/O-succinyltransferase: HV560_08210.
5) O-Succinyl-L-homoserine <=> L-Cystathionine. O-Succinyl-L-homoserine + L-Cysteine <=> L-Cystathionine + Succinate (R03260, EC 2.5.1.48). Catalysed by cystathionine gamma-synthase: HV560_07590.
6) From the product of step 3: L-Homoserine <=> O-Phospho-L-homoserine. ATP + L-Homoserine <=> ADP + O-Phospho-L-homoserine (R01771, EC 2.7.1.39). Catalysed by homoserine kinase: thrB (HV560_09755).
7) O-Phospho-L-homoserine <=> L-Cystathionine. Reaction R13363. No gene is listed for this step.
8) L-Cystathionine <=> L-Homocysteine. L-Cystathionine + H2O <=> L-Homocysteine + Ammonia + Pyruvate (R01286, EC 4.4.1.13). Catalysed by cysteine-S-conjugate beta-lyase: metC (HV560_09385).
9) L-Homocysteine <=> L-Methionine. 5-Methyltetrahydropteroyltri-L-glutamate + L-Homocysteine <=> Tetrahydropteroyltri-L-glutamate + L-Methionine (R04405, EC 2.1.1.14). Catalysed by 5-methyltetrahydropteroyltriglutamate--homocysteine methyltransferase: HV560_05125, metE (HV560_08910).

Deoxyribonucleotide biosynthesis, ADP/GDP/CDP/UDP => dATP/dGTP/dCTP/dUTP (module M00053, complete in this genome):
1) ADP <=> dADP. dADP + Thioredoxin disulfide + H2O <=> Thioredoxin + ADP (R02017, EC 1.17.4.1). Catalysed by ribonucleoside-diphosphate reductase alpha chain: HV560_04635; ribonucleoside-diphosphate reductase beta chain: HV560_04640.
2) dADP <=> dATP. ATP + dADP <=> ADP + dATP (R01137, EC 2.7.4.6). Catalysed by nucleoside-diphosphate kinase: ndk (HV560_09450).
3) New starting compound: GDP <=> dGDP. dGDP + Thioredoxin disulfide + H2O <=> GDP + Thioredoxin (R02019, EC 1.17.4.1). Catalysed by ribonucleoside-diphosphate reductase alpha chain: HV560_04635; ribonucleoside-diphosphate reductase beta chain: HV560_04640.
4) dGDP <=> dGTP. ATP + dGDP <=> ADP + dGTP (R01857, EC 2.7.4.6). Catalysed by nucleoside-diphosphate kinase: ndk.
5) New starting compound: CDP <=> dCDP. dCDP + Thioredoxin disulfide + H2O <=> Thioredoxin + CDP (R02024, EC 1.17.4.1). Catalysed by ribonucleoside-diphosphate reductase alpha chain: HV560_04635; ribonucleoside-diphosphate reductase beta chain: HV560_04640.
6) dCDP <=> dCTP. ATP + dCDP <=> ADP + dCTP (R02326, EC 2.7.4.6). Catalysed by nucleoside-diphosphate kinase: ndk.
7) New starting compound: UDP <=> dUDP. dUDP + Thioredoxin disulfide + H2O <=> Thioredoxin + UDP (R02018, EC 1.17.4.1). Catalysed by ribonucleoside-diphosphate reductase alpha chain: HV560_04635; ribonucleoside-diphosphate reductase beta chain: HV560_04640.
8) dUDP <=> dUTP. ATP + dUDP <=> ADP + dUTP (R02331, EC 2.7.4.6). Catalysed by nucleoside-diphosphate kinase: ndk.

Gluconeogenesis, oxaloacetate => fructose-6P (module M00003, complete in this genome):
1) Oxaloacetate <=> Phosphoenolpyruvate. ATP + Oxaloacetate <=> ADP + Phosphoenolpyruvate + CO2 (R00341, EC 4.1.1.49). Catalysed by phosphoenolpyruvate carboxykinase (ATP): pckA (HV560_06835).
2) Phosphoenolpyruvate <=> 2-Phospho-D-glycerate. 2-Phospho-D-glycerate <=> Phosphoenolpyruvate + H2O (R00658, EC 4.2.1.11). Catalysed by enolase 1/2/3: eno (HV560_09130).
3) 2-Phospho-D-glycerate <=> 3-Phospho-D-glycerate (R01518, EC 5.4.2.11). Catalysed by 2,3-bisphosphoglycerate-dependent phosphoglycerate mutase: HV560_08345.
4) 3-Phospho-D-glycerate <=> 3-Phospho-D-glyceroyl phosphate. ATP + 3-Phospho-D-glycerate <=> ADP + 3-Phospho-D-glyceroyl phosphate (R01512, EC 2.7.2.3). Catalysed by phosphoglycerate kinase: HV560_05575.
5) 3-Phospho-D-glyceroyl phosphate <=> D-Glyceraldehyde 3-phosphate. D-Glyceraldehyde 3-phosphate + Orthophosphate + NAD+ <=> 3-Phospho-D-glyceroyl phosphate + NADH + H+ (R01061, EC 1.2.1.12). Catalysed by glyceraldehyde 3-phosphate dehydrogenase (phosphorylating): gap (HV560_07400).
6) D-Glyceraldehyde 3-phosphate <=> Glycerone phosphate (R01015, EC 5.3.1.1). Catalysed by triosephosphate isomerase (TIM): tpiA (HV560_03700).
7) Glycerone phosphate + D-Glyceraldehyde 3-phosphate <=> D-Fructose 1,6-bisphosphate. D-Fructose 1,6-bisphosphate <=> Glycerone phosphate + D-Glyceraldehyde 3-phosphate (R01068, EC 4.1.2.13). Catalysed by fructose-bisphosphate aldolase, class II: fbaA (HV560_05580).
8) D-Fructose 1,6-bisphosphate <=> D-Fructose 6-phosphate. D-Fructose 1,6-bisphosphate + H2O <=> D-Fructose 6-phosphate + Orthophosphate (R00762, EC 3.1.3.11). Catalysed by fructose-1,6-bisphosphatase II: glpX (HV560_07525).

Shikimate pathway, phosphoenolpyruvate + erythrose-4P => chorismate (module M00022, complete in this genome):
1) Phosphoenolpyruvate + D-Erythrose 4-phosphate <=> 2-Dehydro-3-deoxy-D-arabino-heptonate 7-phosphate. Phosphoenolpyruvate + D-Erythrose 4-phosphate + H2O <=> 2-Dehydro-3-deoxy-D-arabino-heptonate 7-phosphate + Orthophosphate (R01826, EC 2.5.1.54). Catalysed by 3-deoxy-7-phosphoheptulonate synthase: aroG (HV560_07505), HV560_09945.
2) 2-Dehydro-3-deoxy-D-arabino-heptonate 7-phosphate <=> 3-Dehydroquinate. 2-Dehydro-3-deoxy-D-arabino-heptonate 7-phosphate <=> 3-Dehydroquinate + Orthophosphate (R03083, EC 4.2.3.4). Catalysed by 3-dehydroquinate synthase: aroB (HV560_05510).
3) 3-Dehydroquinate <=> 3-Dehydroshikimate. 3-Dehydroquinate <=> 3-Dehydroshikimate + H2O (R03084, EC 4.2.1.10). Catalysed by 3-dehydroquinate dehydratase II: aroQ (HV560_01635).
4) 3-Dehydroshikimate <=> Shikimate. Shikimate + NADP+ <=> 3-Dehydroshikimate + NADPH + H+ (R02413, EC 1.1.1.25). Catalysed by shikimate dehydrogenase: aroE (HV560_05400).
5) Shikimate <=> Shikimate 3-phosphate. ATP + Shikimate <=> ADP + Shikimate 3-phosphate (R02412, EC 2.7.1.71). Catalysed by shikimate kinase: aroK (HV560_05505).
6) Shikimate 3-phosphate <=> 5-O-(1-Carboxyvinyl)-3-phosphoshikimate. Phosphoenolpyruvate + Shikimate 3-phosphate <=> Orthophosphate + 5-O-(1-Carboxyvinyl)-3-phosphoshikimate (R03460, EC 2.5.1.19). Catalysed by 3-phosphoshikimate 1-carboxyvinyltransferase: aroA (HV560_07085).
7) 5-O-(1-Carboxyvinyl)-3-phosphoshikimate <=> Chorismate. 5-O-(1-Carboxyvinyl)-3-phosphoshikimate <=> Chorismate + Orthophosphate (R01714, EC 4.2.3.5). Catalysed by chorismate synthase: aroC (HV560_07725).

UDP-MurNAc biosynthesis, Fru-6P => UDP-MurNAc (module M00995, complete in this genome):
1) D-Fructose 6-phosphate <=> D-Glucosamine 6-phosphate. L-Glutamine + D-Fructose 6-phosphate <=> L-Glutamate + D-Glucosamine 6-phosphate (R00768, EC 2.6.1.16). Catalysed by glutamine---fructose-6-phosphate transaminase (isomerizing): glmS (HV560_02800).
2) D-Glucosamine 6-phosphate <=> alpha-D-Glucosamine 1-phosphate. alpha-D-Glucosamine 1-phosphate <=> D-Glucosamine 6-phosphate (R02060, EC 5.4.2.10). Catalysed by phosphoglucosamine mutase: glmM (HV560_00455).
3) alpha-D-Glucosamine 1-phosphate <=> N-Acetyl-alpha-D-glucosamine 1-phosphate. Acetyl-CoA + alpha-D-Glucosamine 1-phosphate <=> CoA + N-Acetyl-alpha-D-glucosamine 1-phosphate (R05332, EC 2.3.1.157). Catalysed by bifunctional UDP-N-acetylglucosamine pyrophosphorylase / glucosamine-1-phosphate N-acetyltransferase: glmU (HV560_07060).
4) N-Acetyl-alpha-D-glucosamine 1-phosphate <=> UDP-N-acetyl-alpha-D-glucosamine. UTP + N-Acetyl-alpha-D-glucosamine 1-phosphate <=> Diphosphate + UDP-N-acetyl-alpha-D-glucosamine (R00416, EC 2.7.7.23). Catalysed by bifunctional UDP-N-acetylglucosamine pyrophosphorylase / glucosamine-1-phosphate N-acetyltransferase: glmU.
5) UDP-N-acetyl-alpha-D-glucosamine <=> UDP-N-acetyl-3-(1-carboxyvinyl)-D-glucosamine. Phosphoenolpyruvate + UDP-N-acetyl-alpha-D-glucosamine <=> UDP-N-acetyl-3-(1-carboxyvinyl)-D-glucosamine + Orthophosphate (R00660, EC 2.5.1.7). Catalysed by UDP-N-acetylglucosamine 1-carboxyvinyltransferase: murA (HV560_04965).
6) UDP-N-acetyl-3-(1-carboxyvinyl)-D-glucosamine <=> UDP-N-acetylmuramate. UDP-N-acetylmuramate + NAD+ <=> UDP-N-acetyl-3-(1-carboxyvinyl)-D-glucosamine + NADH + H+ (R03191, EC 1.3.1.98). Catalysed by UDP-N-acetylmuramate dehydrogenase: murB (HV560_01120). Alternatively: UDP-N-acetylmuramate + NADP+ <=> UDP-N-acetyl-3-(1-carboxyvinyl)-D-glucosamine + NADPH + H+ (R03192, EC 1.3.1.98). Catalysed by UDP-N-acetylmuramate dehydrogenase: murB.

Tryptophan biosynthesis, chorismate => tryptophan (module M00023, complete in this genome):
1) Chorismate <=> Anthranilate. Chorismate + Ammonia <=> Anthranilate + Pyruvate + H2O (R00985, EC 4.1.3.27). Catalysed by anthranilate synthase component I: trpE (HV560_05295); anthranilate synthase component II: HV560_05290. Alternatively: Chorismate + L-Glutamine <=> Anthranilate + Pyruvate + L-Glutamate (R00986, EC 4.1.3.27). Catalysed by anthranilate synthase component I: trpE; anthranilate synthase component II: HV560_05290.
2) Anthranilate <=> N-(5-Phospho-D-ribosyl)anthranilate. N-(5-Phospho-D-ribosyl)anthranilate + Diphosphate <=> Anthranilate + 5-Phospho-alpha-D-ribose 1-diphosphate (R01073, EC 2.4.2.18). Catalysed by anthranilate phosphoribosyltransferase: trpD (HV560_05285).
3) N-(5-Phospho-D-ribosyl)anthranilate <=> 1-(2-Carboxyphenylamino)-1-deoxy-D-ribulose 5-phosphate (R03509, EC 5.3.1.24). Catalysed by indole-3-glycerol phosphate synthase / phosphoribosylanthranilate isomerase: trpCF (HV560_06730).
4) 1-(2-Carboxyphenylamino)-1-deoxy-D-ribulose 5-phosphate <=> Indoleglycerol phosphate. 1-(2-Carboxyphenylamino)-1-deoxy-D-ribulose 5-phosphate <=> Indoleglycerol phosphate + CO2 + H2O (R03508, EC 4.1.1.48). Catalysed by indole-3-glycerol phosphate synthase / phosphoribosylanthranilate isomerase: trpCF.
5) Indoleglycerol phosphate <=> L-Tryptophan. L-Serine + Indoleglycerol phosphate <=> L-Tryptophan + D-Glyceraldehyde 3-phosphate + H2O (R02722, EC 4.2.1.20). Catalysed by tryptophan synthase alpha chain: trpA (HV560_08180); tryptophan synthase beta chain: trpB (HV560_08185).

Pyrimidine deoxyribonucleotide biosynthesis, UDP => dTTP (module M00938, complete in this genome):
1) UDP <=> dUDP. Reaction R02018 (HV560_04635, HV560_04640), as in step 7 of module M00053.
2) dUDP <=> dUTP. Reaction R02331 (ndk), as in step 8 of module M00053.
3) dUTP <=> dUMP. dUTP + H2O <=> dUMP + Diphosphate (R02100, EC 3.6.1.23). Catalysed by dUTP diphosphatase: dut (HV560_01100).
4) dUMP <=> dTMP. dUMP + 5,10-Methylenetetrahydrofolate <=> Dihydrofolate + dTMP (R02101, EC 2.1.1.45). Catalysed by thymidylate synthase: HV560_00270.
5) dTMP <=> dTDP. ATP + dTMP <=> ADP + dTDP (R02094, EC 2.7.4.9). Catalysed by dTMP kinase: HV560_03300.
6) dTDP <=> dTTP. ATP + dTDP <=> ADP + dTTP (R02093, EC 2.7.4.6). Catalysed by nucleoside-diphosphate kinase: ndk.

Ornithine biosynthesis, glutamate => ornithine (module M00028, complete in this genome):
1) L-Glutamate <=> N-Acetyl-L-glutamate. Acetyl-CoA + L-Glutamate <=> CoA + N-Acetyl-L-glutamate (R00259, EC 2.3.1.1). Catalysed by amino-acid N-acetyltransferase: argA (HV560_07540).
2) N-Acetyl-L-glutamate <=> N-Acetyl-L-glutamate 5-phosphate. ATP + N-Acetyl-L-glutamate <=> ADP + N-Acetyl-L-glutamate 5-phosphate (R02649, EC 2.7.2.8). Catalysed by acetylglutamate kinase: argB (HV560_09780).
3) N-Acetyl-L-glutamate 5-phosphate <=> N-Acetyl-L-glutamate 5-semialdehyde. N-Acetyl-L-glutamate 5-semialdehyde + Orthophosphate + NADP+ <=> N-Acetyl-L-glutamate 5-phosphate + NADPH + H+ (R03443, EC 1.2.1.38). Catalysed by N-acetyl-gamma-glutamyl-phosphate reductase: argC (HV560_09785).
4) N-Acetyl-L-glutamate 5-semialdehyde <=> N-Acetylornithine. N-Acetylornithine + 2-Oxoglutarate <=> N-Acetyl-L-glutamate 5-semialdehyde + L-Glutamate (R02283, EC 2.6.1.11). Catalysed by acetylornithine/N-succinyldiaminopimelate aminotransferase: HV560_09775.
5) N-Acetylornithine <=> L-Ornithine. N-Acetylornithine + H2O <=> Acetate + L-Ornithine (R00669, EC 3.5.1.16). Catalysed by acetylornithine deacetylase: argE (HV560_00215).

Guanine ribonucleotide biosynthesis, IMP => GDP,GTP (module M00050, complete in this genome):
1) IMP <=> Xanthosine 5'-phosphate. IMP + NAD+ + H2O <=> Xanthosine 5'-phosphate + NADH + H+ (R01130, EC 1.1.1.205). Catalysed by IMP dehydrogenase: guaB (HV560_07020).
2) Xanthosine 5'-phosphate <=> GMP. ATP + Xanthosine 5'-phosphate + Ammonia <=> AMP + Diphosphate + GMP (R01230, EC 6.3.5.2). Catalysed by GMP synthase (glutamine-hydrolysing): guaA (HV560_07040). Alternatively: ATP + Xanthosine 5'-phosphate + L-Glutamine + H2O <=> AMP + Diphosphate + GMP + L-Glutamate (R01231, EC 6.3.5.2). Catalysed by GMP synthase (glutamine-hydrolysing): guaA.
3) GMP <=> GDP. ATP + GMP <=> ADP + GDP (R00332, EC 2.7.4.8). Catalysed by guanylate kinase: gmk (HV560_10030).
4) GDP <=> GTP. ATP + GDP <=> ADP + GTP (R00330, EC 2.7.4.6). Catalysed by nucleoside-diphosphate kinase: ndk.

Pyrimidine ribonucleotide biosynthesis, UMP => UDP/UTP,CDP/CTP (module M00052, complete in this genome):
1) UMP <=> UDP. ATP + UMP <=> ADP + UDP (R00158, EC 2.7.4.22). Catalysed by uridylate kinase: pyrH (HV560_08355).
2) UDP <=> UTP. ATP + UDP <=> ADP + UTP (R00156, EC 2.7.4.6). Catalysed by nucleoside-diphosphate kinase: ndk.
3) UTP <=> CTP. ATP + UTP + Ammonia <=> ADP + Orthophosphate + CTP (R00571, EC 6.3.4.2). Catalysed by CTP synthase: HV560_00100. Alternatively: ATP + UTP + L-Glutamine + H2O <=> ADP + Orthophosphate + CTP + L-Glutamate (R00573, EC 6.3.4.2). Catalysed by CTP synthase: HV560_00100.
4) CTP <=> CDP. ATP + CDP <=> ADP + CTP (R00570, EC 2.7.4.6). Catalysed by nucleoside-diphosphate kinase: ndk.

ADP-LDmanHep biosynthesis, sedoheptulose-7P => ADP-LDmanHep (module M00064, complete in this genome):
1) Sedoheptulose 7-phosphate <=> D-glycero-beta-D-manno-Heptose 7-phosphate (R05645, EC 5.3.1.28). Catalysed by D-sedoheptulose 7-phosphate isomerase: lpcA (HV560_07345).
2) D-glycero-beta-D-manno-Heptose 7-phosphate <=> D-glycero-beta-D-manno-Heptose 1,7-bisphosphate. ATP + D-glycero-beta-D-manno-Heptose 7-phosphate <=> ADP + D-glycero-beta-D-manno-Heptose 1,7-bisphosphate (R05646, EC 2.7.1.167). Catalysed by D-beta-D-heptose 7-phosphate kinase / D-beta-D-heptose 1-phosphate adenosyltransferase: hldE (HV560_06465).
3) D-glycero-beta-D-manno-Heptose 1,7-bisphosphate <=> D-glycero-beta-D-manno-Heptose 1-phosphate. D-glycero-beta-D-manno-Heptose 1,7-bisphosphate + H2O <=> D-glycero-beta-D-manno-Heptose 1-phosphate + Orthophosphate (R05647, EC 3.1.3.82). Catalysed by D-glycero-D-manno-heptose 1,7-bisphosphate phosphatase: gmhB (HV560_06490).
4) D-glycero-beta-D-manno-Heptose 1-phosphate <=> ADP-D-glycero-beta-D-manno-heptose. ATP + D-glycero-beta-D-manno-Heptose 1-phosphate <=> Diphosphate + ADP-D-glycero-beta-D-manno-heptose (R05644, EC 2.7.7.70). Catalysed by D-beta-D-heptose 7-phosphate kinase / D-beta-D-heptose 1-phosphate adenosyltransferase: hldE.
5) ADP-D-glycero-beta-D-manno-heptose <=> ADP-L-glycero-beta-D-manno-heptose (R05176, EC 5.1.3.20). Catalysed by ADP-L-glycero-D-manno-heptose 6-epimerase: rfaD (HV560_03140).

Coenzyme A biosynthesis, pantothenate => CoA (module M00120, complete in this genome):
1) Pantothenate <=> D-4'-Phosphopantothenate. ATP + Pantothenate <=> ADP + D-4'-Phosphopantothenate (R03018, EC 2.7.1.33). Catalysed by type I pantothenate kinase: HV560_01455.
